Elusimicrobium minutum Pei191 (ModelSEED/ProjectNotebooks): Butanoate metabolism
Organism: Elusimicrobium minutum Pei191
3 reactions and 3 genes.
The model file names no subsystems; reactions are grouped by the subsystem or pathway that their identifiers have in BiGG, VMH, KEGG or MetaCyc, so a group may be only a fragment of its pathway.

- ATP + Butyrate + H+ <-> Butanoylphosphate + ADP in the cytosol. ATP:butyrate 1-phosphotransferase (EC 2.7.2.7), encoded by peg_1425.
- Butyryl-CoA + Phosphate + H+ <-> CoA + Butanoylphosphate in the cytosol. Butanoyl-CoA:orthophosphate butanoyltransferase (EC 2.3.1.19), encoded by peg_1426.
- Butanal + NADH + H+ <-> n-Butanol + NAD in the cytosol. rxn02527 (EC 1.1.1.-), encoded by peg_480.